SGB_021 (petemeng/metagenomics-best-practices): L-isoleucine biosynthesis I (from threonine)
Organism: an organism or community that the file does not name
24 reactions and 7 genes.

- L-Serine → Pyruvate + NH3 in the cytosol. L-serine ammonia-lyase (EC 4.3.1.19), encoded by SGB_021__k141_35803_4. KEGG R00220, R00223; MetaNetX MNXR104339.
- H+ + 2 Pyruvate → CO2 + ALCTT in the cytosol. pyruvate:pyruvate acetaldehydetransferase (decarboxylating) (EC 2.2.1.6), no gene assigned. KEGG R00006; MetaNetX MNXR106335.
- ALCTT + TPP ⇌ Pyruvate + 2-Hydroxyethyl-ThPP in the cytosol. 2-Acetolactate pyruvate-lyase (carboxylating) (EC 2.2.1.6), no gene assigned. KEGG R03050; MetaNetX MNXR107912.
- H+ + Pyruvate + TPP → CO2 + 2-Hydroxyethyl-ThPP in the cytosol. pyruvate:thiamin diphosphate acetaldehydetransferase (decarboxylating) (EC 2.2.1.6), encoded by SGB_021__k141_35556_7. KEGG R00014; MetaNetX MNXR102428.
- 2-Hydroxyethyl-ThPP + 2-Oxobutyrate ⇌ TPP + 2-Aceto-2-hydroxybutanoate in the cytosol. (S)-2-Aceto-2-hydroxybutanoate pyruvate-lyase (carboxylating) (EC 2.2.1.6), no gene assigned.
- TPP + (2S)-2-hydroxy-2-methyl-3-oxobutanoate ⇌ Pyruvate + 2-Hydroxyethyl-ThPP in the cytosol. (S)-2-Acetolactate pyruvate-lyase (carboxylating) (EC 2.2.1.6), no gene assigned.
- H+ + Pyruvate + 2-Oxobutyrate → CO2 + 2-Aceto-2-hydroxybutanoate in the cytosol. pyruvate:2-oxobutanoate acetaldehydetransferase (decarboxylating) (EC 2.2.1.6), no gene assigned.
- 2-Aceto-2-hydroxybutanoate ⇌ (R)-3-Hydroxy-3-methyl-2-oxopentanoate in the cytosol. (S)-2-Aceto-2-hydroxybutanoate:NADP+ oxidoreductase (isomerizing) (EC 1.1.1.86), encoded by SGB_021__k141_79_21.
- NADP + 2,3-Dihydroxy-3-methylvalerate ⇌ H+ + NADPH + (R)-3-Hydroxy-3-methyl-2-oxopentanoate in the cytosol. (R)-2,3-Dihydroxy-3-methylpentanoate:NADP+ oxidoreductase (isomerizing) (EC 1.1.1.86), encoded by SGB_021__k141_79_21.
- H+ + NADPH + 2-Aceto-2-hydroxybutanoate ⇌ NADP + 2,3-Dihydroxy-3-methylvalerate in the cytosol. ketol-acid reductoisomerase (2-Acetolactate) (EC 1.1.1.86), encoded by SGB_021__k141_79_21.
- 2,3-Dihydroxy-3-methylvalerate → H2O + 3MOP in the cytosol. (R)-2,3-Dihydroxy-3-methylpentanoate hydro-lyase (EC 4.2.1.9), encoded by SGB_021__k141_26686_4 or SGB_021__k141_32024_3 or SGB_021__k141_53415_8.
- 2-Oxoglutarate + L-Isoleucine ⇌ L-Glutamate + 3MOP in the cytosol. L-Isoleucine:2-oxoglutarate aminotransferase (EC 2.6.1.6, 2.6.1.42), encoded by SGB_021__k141_32113_2. KEGG R02199; MetaNetX MNXR96228.
- 2-Oxoglutarate + L-Leucine ⇌ L-Glutamate + 4MOP in the cytosol. L-Leucine:2-oxoglutarate aminotransferase (EC 2.6.1.6, 2.6.1.42), encoded by SGB_021__k141_32113_2. KEGG R01090; MetaNetX MNXR96229.
- 2-Oxoglutarate + L-Valine ⇌ L-Glutamate + 3-Methyl-2-oxobutanoate in the cytosol. L-Valine:2-oxoglutarate aminotransferase (EC 2.6.1.6, 2.6.1.42), encoded by SGB_021__k141_32113_2. KEGG R01214; MetaNetX MNXR96230.
- 2,3-Dihydroxy-3-methylvalerate → H2O + (R)-2-Oxo-3-methylpentanoate in the cytosol. dihydroxy-acid dehydratase (2,3-dihydroxy-3-methylpentanoate) (EC 4.2.1.9), encoded by SGB_021__k141_26686_4 or SGB_021__k141_32024_3 or SGB_021__k141_53415_8.
- H+ + 2 Pyruvate → CO2 + (2S)-2-hydroxy-2-methyl-3-oxobutanoate in the cytosol. pyruvate:pyruvate acetaldehydetransferase (decarboxylating) (EC 2.2.1.6), no gene assigned.
- NADP + (2R)-2,3-dihydroxy-3-methylbutanoate ⇌ H+ + NADPH + (2S)-2-hydroxy-2-methyl-3-oxobutanoate in the cytosol. (R)-2,3-Dihydroxy-3-methylbutanoate:NADP+ oxidoreductase (isomerizing) (EC 1.1.1.86), encoded by SGB_021__k141_79_21.
- (2S)-2-hydroxy-2-methyl-3-oxobutanoate ⇌ 2-Oxo-3-hydroxyisovalerate in the cytosol. (S)-2-Acetolactate methylmutase (EC 1.1.1.86), encoded by SGB_021__k141_79_21.
- NADP + 2,3-Dihydroxy-isovalerate ⇌ H+ + NADPH + 2-Oxo-3-hydroxyisovalerate in the cytosol. (R)-2,3-Dihydroxy-3-methylbutanoate:NADP+ oxidoreductase (isomerizing) (EC 1.1.1.86), encoded by SGB_021__k141_79_21.
- H+ + ALCTT + NADPH → NADP + 2,3-Dihydroxy-isovalerate in the cytosol. 2,3-Dihydroxy-3-methylbutanoate:NADP+ oxidoreductase (isomerizing) (EC 1.1.1.86), encoded by SGB_021__k141_79_21. KEGG R03051; MetaNetX MNXR107913.
- 2,3-Dihydroxy-isovalerate → H2O + 3-Methyl-2-oxobutanoate in the cytosol. 2,3-Dihydroxy-3-methylbutanoate hydro-lyase (EC 4.2.1.9), encoded by SGB_021__k141_26686_4 or SGB_021__k141_32024_3 or SGB_021__k141_53415_8. KEGG R01209; MetaNetX MNXR106867.
- L-Threonine → NH3 + 2-Oxobutyrate in the cytosol. L-threonine ammonia-lyase (2-oxobutanoate-forming) (EC 4.3.1.19), encoded by SGB_021__k141_35803_4. KEGG R00996; MetaNetX MNXR104714.
- (2R)-2,3-dihydroxy-3-methylbutanoate → H2O + 3-Methyl-2-oxobutanoate in the cytosol. (R)-2,3-Dihydroxy-3-methylbutanoate hydro-lyase (EC 4.2.1.9), encoded by SGB_021__k141_26686_4 or SGB_021__k141_32024_3 or SGB_021__k141_53415_8.
- H2O + 2-iminiopropanoate → Pyruvate + NH3 in the cytosol. 2-iminopropanoate deaminase (EC 3.5.99.10), no gene assigned.